Glycine, serine and threonine metabolism in an organism or community that the file does not name
Subsystem of 699037.5.PATRIC.KEGGprot.bhi (csbl/cdifficile_diet_interactions), a genome-scale metabolic model of an organism or community that the file does not name. It holds 22 reactions and 36 genes.
The model file names no subsystems; reactions are grouped by the subsystem or pathway that their identifiers have in BiGG, VMH, KEGG or MetaCyc, so a group may be only a fragment of its pathway.
The model names genes by KEGG entries, such as cdf:CD630_13220. These are probably homologs, not this organism's own genes.

reaction | equation | compartment | EC | gene rule | PMID
rxn27724_c: Aspartate Kinase | ATP + L-Aspartate ⇌ 4-Phospho-L-aspartate + ADP | cytosol | 2.7.2.4 | cdf:CD630_13220 or cdf:CD630_20540 | -
rxn33374_c: Aspartate-Semialdehyde Dehydrogenase | NADPH + H+ + 4-Phospho-L-aspartate ⇌ NADP + Phosphate + L-Aspartate4-semialdehyde | cytosol | 1.2.1.11 | cdf:CD630_32240 or kci:CKCE_0405 | -
rxn27933_c: Homoserine Dehydrogenase | L-Homoserine + NAD ⇌ L-Aspartate4-semialdehyde + NADH + H+ | cytosol | 1.1.1.3 | cdc:CD196_1025 or cdf:CD630_15800 or cfu:CFU_2457 | -
rxn27932_c: Homoserine Dehydrogenase | NADP + L-Homoserine ⇌ NADPH + H+ + L-Aspartate4-semialdehyde | cytosol | 1.1.1.3 | cdc:CD196_1025 or cdf:CD630_15800 or cfu:CFU_2457 | -
rxn04786_c: L-2,4-diaminobutyrate:2-oxoglutarate 4-aminotransferase | L-Glutamate + L-Aspartate4-semialdehyde ⇌ L-2,4-Diaminobutyrate + 2-Oxoglutarate | cytosol | 2.6.1.-, 2.6.1.76 | masy:DPH57_09155 or pbh:AAW51_2718 | -
rxn35212_c: Glycine Transaminase | L-Glutamate + Glyoxalate ⇌ 2-Oxoglutarate + Glycine | cytosol | 2.6.1.4, 2.6.1.44 | pcl:Pcal_1612 or cex:CSE_12940 | -
rxn38981_c: Rxn0-5234.M.Chlamyexp.L-Allo-Threonine | L-Allothreonine ⇌ Glycine + Acetaldehyde | cytosol | 4.1.2.48, 4.1.2.49, 4.1.2.5 | cdc:CD196_2431 | -
rxn35214_c: Threonine Aldolase | L-Threonine ⇌ Glycine + Acetaldehyde | cytosol | 4.1.2.5 | cdc:CD196_2431 | -
rxn33134_c: Serine--Glyoxylate Aminotransferase | Glyoxalate + L-Serine ⇌ Hydroxypyruvate + Glycine | cytosol | 2.6.1.45 | pcl:Pcal_1612 or cex:CSE_12940 | -
rxn38130_c: 5,10-Methylenetetrahydrofolate:glycine hydroxymethyltransferase | L-Serine + Tetrahydrofolate ⇌ H2O + Glycine + 5-10-Methylenetetrahydrofolate | cytosol | 2.1.2.1 | cdf:CD630_27260 or cdf:CD630_28340 | -
rxn06600_c: S-Aminomethyldihydrolipoylprotein:(6S)-Tetrahydrofolate Aminomethyltransferase (Ammonia-Forming) | S-Aminomethyldihydrolipoylprotein + Tetrahydrofolate ⇌ Dihydrolipolprotein + NH3 + 5-10-Methylenetetrahydrofolate | cytosol | 2.1.2.10 | dsl:Dacsa_3563 | -
rxn33642_c: Serine--Pyruvate Aminotransferase | Pyruvate + L-Serine ⇌ L-Alanine + Hydroxypyruvate | cytosol | 2.6.1.51 | pcl:Pcal_1612 or cex:CSE_12940 | -
rxn07465_c: L-2,4-diaminobutanoate carboxy-lyase | H+ + L-2,4-Diaminobutyrate → 1,3-Propanediamine + CO2 | cytosol | 4.1.1.86 | ddh:Desde_1774 | -
rxn30983_c: L-O-Phosphoserine phosphohydrolase | phosphoserine + H2O → Phosphate + L-Serine | cytosol | 3.1.3.3 | fpl:Ferp_0598 or pdc:CDIF630_00363 or pdc:CDIF630_02014 | -
rxn32961_c: L-Serine Ammonia-Lyase | L-Serine → NH3 + Pyruvate | cytosol | 4.2.1.13, 4.3.1.17, 4.3.1.19 | cdf:CD630_25140 or cdf:CD630_32220 | -
rxn16641_c: R09800 | Ectoine + H2O ⇌ (2S)-2-acetamido-4-aminobutanoate | cytosol | 3.5.4.44 | keb:GXN75_13265 or bco:Bcell_3360 or bkw:BkAM31D_11445 or amt:Amet_1194 | -
rxn01142_c: Creatine amidinohydrolase | Creatine + H2O → Urea + Sarcosine | cytosol | 3.5.3.3 | cfn:CFAL_02435 or mamo:A6B35_32655 or apm:HIMB5_00002710 | -
rxn38153_c: ATP:L-homoserine O-phosphotransferase | ATP + L-Homoserine → O-Phospho-L-homoserine + ADP + H+ | cytosol | 2.7.1.39 | hsw:Hsw_PA0101 or cdf:CD630_21190 | -
rxn31088_c: O-Phospho-L-homoserine phospho-lyase (adding water) | H2O + O-Phospho-L-homoserine → Phosphate + L-Threonine | cytosol | 4.2.3.1, 4.2.99.2 | cdc:CD196_1982 or pko:PKOR_19500 | -
rxn33043_c: L-Threonine:NAD+ oxidoreductase | NAD + L-Threonine ⇌ L-2-Amino-acetoacetate + NADH + H+ | cytosol | 1.1.1.103 | fek:C1H87_02770 | -
rxn32727_c: D-Serine Ammonia-Lyase | D-Serine → NH3 + Pyruvate | cytosol | 4.3.1.18 | ppr:PBPRA1270 | -
rxn31801_c: Phosphoglycerate Dehydrogenase | NAD + 3-Phosphoglycerate ⇌ 3-Phosphonooxypyruvate + NADH + H+ | cytosol | 1.1.1.95 | lku:APS55_04210 or cdf:CD630_09950 | -

Genes: cdf:CD630_13220, cdf:CD630_20540, cdc:CD196_1025, cdf:CD630_15800, cfu:CFU_2457, cdc:CD196_2431, cdf:CD630_32240, kci:CKCE_0405, masy:DPH57_09155, pbh:AAW51_2718, fpl:Ferp_0598, pdc:CDIF630_00363, pdc:CDIF630_02014, keb:GXN75_13265, bco:Bcell_3360, bkw:BkAM31D_11445, amt:Amet_1194, cfn:CFAL_02435, mamo:A6B35_32655, apm:HIMB5_00002710, pcl:Pcal_1612, cex:CSE_12940, fek:C1H87_02770, hsw:Hsw_PA0101, cdf:CD630_21190, cdc:CD196_1982, pko:PKOR_19500, ddh:Desde_1774, cdf:CD630_25140, cdf:CD630_32220, dsl:Dacsa_3563, cdf:CD630_27260, cdf:CD630_28340, ppr:PBPRA1270, lku:APS55_04210, cdf:CD630_09950